Galactose metabolism - Lactobacillus amylovorus GRL 1112
KEGG pathway lam00052
Organism: Lactobacillus amylovorus GRL 1112 (Prokaryotes > Bacteria > Bacilli > Lactobacillus)
Derived from the reference map by orthology, which does not show that the pathway is active here.
Class: Metabolism > Carbohydrate metabolism

Galactose degradation, Leloir pathway, galactose => alpha-D-glucose-1P (module M00632, complete in this genome):
Step 1: D-Galactose <=> alpha-D-Galactose (R10619, EC 5.1.3.3). Catalysed by aldose 1-epimerase: LA2_08315.
Step 2: alpha-D-Galactose => alpha-D-Galactose 1-phosphate. ATP + alpha-D-Galactose <=> ADP + alpha-D-Galactose 1-phosphate (R01092, EC 2.7.1.6). Catalysed by galactokinase: LA2_08325.
Step 3: alpha-D-Galactose 1-phosphate + UDP-glucose <=> UDP-alpha-D-galactose + D-Glucose 1-phosphate. UDP-glucose + alpha-D-Galactose 1-phosphate <=> D-Glucose 1-phosphate + UDP-alpha-D-galactose (R00955, EC 2.7.7.12). Catalysed by UDPglucose--hexose-1-phosphate uridylyltransferase: LA2_08320.
Step 4: UDP-alpha-D-galactose <=> UDP-glucose. UDP-glucose <=> UDP-alpha-D-galactose (R00291, EC 5.1.3.2). Catalysed by UDP-glucose 4-epimerase: LA2_08370.

Further reactions:
D-Tagatose 6-phosphate <=> D-Tagatose 1,6-bisphosphate. D-Tagatose 6-phosphate + ATP <=> D-Tagatose 1,6-bisphosphate + ADP (R03236, EC 2.7.1.11). Catalysed by 6-phosphofructokinase 1: LA2_04985.
D-Tagatose 6-phosphate <=> D-Tagatose 1,6-bisphosphate. CTP + D-Tagatose 6-phosphate <=> CDP + D-Tagatose 1,6-bisphosphate (R03237, EC 2.7.1.11). Catalysed by 6-phosphofructokinase 1: LA2_04985.
D-Tagatose 6-phosphate <=> D-Tagatose 1,6-bisphosphate. UTP + D-Tagatose 6-phosphate <=> UDP + D-Tagatose 1,6-bisphosphate (R03238, EC 2.7.1.11). Catalysed by 6-phosphofructokinase 1: LA2_04985.
D-Tagatose 6-phosphate <=> D-Tagatose 1,6-bisphosphate. ITP + D-Tagatose 6-phosphate <=> IDP + D-Tagatose 1,6-bisphosphate (R03239, EC 2.7.1.11). Catalysed by 6-phosphofructokinase 1: LA2_04985.
Lactose => alpha-D-Glucose + D-Galactose. Lactose + H2O <=> alpha-D-Glucose + D-Galactose (R01678, EC 3.2.1.23). Catalysed by beta-galactosidase: LA2_08360, LA2_08365.
Galactan => D-Galactose. Galactan + H2O <=> D-Galactose + Galactan (R01105, EC 3.2.1.23). Catalysed by beta-galactosidase: LA2_08360, LA2_08365; beta-galactosidase: LA2_08345.
alpha-D-Galactosyl-(1->3)-1D-myo-inositol <=> D-Galactose + myo-Inositol. alpha-D-Galactosyl-(1->3)-1D-myo-inositol + H2O <=> myo-Inositol + D-Galactose (R01194, EC 3.2.1.22). Catalysed by alpha-galactosidase: LA2_08280.
Raffinose => Sucrose. Raffinose + H2O <=> D-Galactose + Sucrose (R01103, EC 3.2.1.22). Catalysed by alpha-galactosidase: LA2_08280.
Sucrose => D-Glucose + D-Fructose. Sucrose + H2O <=> D-Fructose + D-Glucose (R00801, EC 3.2.1.20, 3.2.1.26). Catalysed by alpha-glucosidase: LA2_09990, LA2_10280; beta-fructofuranosidase: LA2_02065.
Raffinose => Melibiose. Raffinose + H2O <=> Melibiose + D-Fructose (R02410, EC 3.2.1.26). Catalysed by beta-fructofuranosidase: LA2_02065.
Melibiose => D-Galactose + D-Glucose. Melibiose + H2O <=> D-Galactose + D-Glucose (R01101, EC 3.2.1.22). Catalysed by alpha-galactosidase: LA2_08280.
Stachyose => D-Galactose + Raffinose. Stachyose + H2O <=> Raffinose + D-Galactose (R03634, EC 3.2.1.22). Catalysed by alpha-galactosidase: LA2_08280.
Stachyose => D-Gal alpha 1->6D-Gal alpha 1->6D-Glucose. Stachyose + H2O <=> D-Gal alpha 1->6D-Gal alpha 1->6D-Glucose + D-Fructose (R03635, EC 3.2.1.26). Catalysed by beta-fructofuranosidase: LA2_02065.
D-Gal alpha 1->6D-Gal alpha 1->6D-Glucose => Melibiose + D-Galactose. D-Gal alpha 1->6D-Gal alpha 1->6D-Glucose + H2O <=> D-Galactose + Melibiose (R05549, EC 3.2.1.22). Catalysed by alpha-galactosidase: LA2_08280.
D-Glucose 1-phosphate <=> UDP-glucose. UTP + D-Glucose 1-phosphate <=> Diphosphate + UDP-glucose (R00289, EC 2.7.7.9). Catalysed by UTP--glucose-1-phosphate uridylyltransferase: LA2_03235, LA2_09485.
D-Glucose 1-phosphate <=> alpha-D-Glucose 6-phosphate (R00959, EC 5.4.2.2). Catalysed by phosphoglucomutase: LA2_03535.
3-beta-D-Galactosyl-sn-glycerol <=> Glycerol + D-Galactose. 3-beta-D-Galactosyl-sn-glycerol + H2O <=> D-Galactose + Glycerol (R01104, EC 3.2.1.22). Catalysed by alpha-galactosidase: LA2_08280.
Epimelibiose <=> D-Mannose + D-Galactose. Epimelibiose + H2O <=> D-Mannose + D-Galactose (R01329, EC 3.2.1.22). Catalysed by alpha-galactosidase: LA2_08280.
Melibiitol <=> D-Sorbitol + D-Galactose. Melibiitol + H2O <=> D-Sorbitol + D-Galactose (R02926, EC 3.2.1.22). Catalysed by alpha-galactosidase: LA2_08280.
N-Acetyl-D-galactosamine => N-Acetyl-D-galactosamine 6-phosphate. N-Acetyl-D-galactosamine + Protein N(pi)-phospho-L-histidine <=> N-Acetyl-D-galactosamine 6-phosphate + Protein histidine (R08366, EC 2.7.1.-). Catalysed by N-acetylgalactosamine PTS system EIIA component: LA2_08660.
D-Galactosamine => D-Galactosamine 6-phosphate. D-Galactosamine + Protein N(pi)-phospho-L-histidine <=> D-Galactosamine 6-phosphate + Protein histidine (R08367, EC 2.7.1.-). Catalysed by N-acetylgalactosamine PTS system EIIA component: LA2_08660.

Modules complete in this genome:
Galactose degradation, Leloir pathway, galactose => alpha-D-glucose-1P (M00632)
UDP-Gal biosynthesis, Gal => UDP-Gal (M00554)
